# Cardiolipin Biosynthesis CL(14:0/22:5(7Z,10Z,13Z,16Z,19Z)/20:5(5Z,8Z,11Z,14Z,17Z)/22:5(7Z,10Z,13Z,16Z,19Z)) (PW222981)

Organism: Homo sapiens
Category: Metabolic

## Summary
Cardiolipin (CL) is an important component of the inner mitochondrial membrane where it constitutes about 20% of the total lipid composition. It is essential for the optimal function of numerous enzymes that are involved in mitochondrial energy metabolism (Wikipedia). Cardiolipin biosynthesis occurs mainly in the mitochondria, but there also exists an alternative synthesis route for CDP-diacylglycerol that takes place in the endoplasmic reticulum. This second route may supplement this pathway. All membrane-localized enzymes are coloured dark green in the image. First, dihydroxyacetone phosphate (or glycerone phosphate) from glycolysis is used by the cytosolic enzyme glycerol-3-phosphate dehydrogenase [NAD(+)] to synthesize sn-glycerol 3-phosphate. Second, the mitochondrial outer membrane enzyme glycerol-3-phosphate acyltransferase esterifies an acyl-group to the sn-1 position of sn-glycerol 3-phosphate to form 1-acyl-sn-glycerol 3-phosphate (lysophosphatidic acid or LPA). Third, the enzyme 1-acyl-sn-glycerol-3-phosphate acyltransferase converts LPA into phosphatidic acid (PA or 1,2-diacyl-sn-glycerol 3-phosphate) by esterifying an acyl-group to the sn-2 position of the glycerol backbone. PA is then transferred to the inner mitochondrial membrane to continue cardiolipin synthesis. Fourth, magnesium-dependent phosphatidate cytidylyltransferase catalyzes the conversion of PA into CDP-diacylglycerol. Fifth, CDP-diacylglycerol--glycerol-3-phosphate 3-phosphatidyltransferase synthesizes phosphatidylglycerophosphate (PGP). Sixth, phosphatidylglycerophosphatase and protein-tyrosine phosphatase dephosphorylates PGP to form phosphatidylglycerol (PG). Last, cardiolipin synthase catalyzes the synthesis of cardiolipin by transferring a phosphatidyl group from a second CDP-diacylglycerol to PG. It requires a divalent metal cation cofactor.

## Reactions among these elements
1. Dihydroxyacetone phosphate + NADH => Glycerol 3-phosphate + NAD; enzyme: Glycerol-3-phosphate dehydrogenase [NAD(+)], cytoplasmic (GPD1)
2. CDP-DG(14:0/18:1(9Z)) + Glycerol 3-phosphate => PGP(14:0/18:1(9Z)) + Cytidine monophosphate; enzyme: CDP-diacylglycerol--glycerol-3-phosphate 3-phosphatidyltransferase, mitochondrial
3. Tetradecanoyl-CoA  + Glycerol 3-phosphate => Coenzyme A + LysoPA(14:0/0:0); enzyme: Glycerol-3-phosphate acyltransferase (GPAM), glycerol-3-phosphate acyltransferase
4. LysoPA(14:0/0:0) + Oleoyl-CoA => Coenzyme A + PA(14:0/18:1(9Z)); enzyme: 1-Acyl-sn-glycerol-3-phosphate acyltransferase epsilon

## Proteins
Glycerol-3-phosphate dehydrogenase [NAD(+)], cytoplasmic (GPD1, P21695); 1-Acyl-sn-glycerol-3-phosphate acyltransferase epsilon (AGPAT5, Q9NUQ2); Phosphatidate cytidylyltransferase 2 (CDS2, O95674); CDP-diacylglycerol--glycerol-3-phosphate 3-phosphatidyltransferase, mitochondrial (PGS1, Q32NB8); Phosphatidylglycerophosphatase and protein-tyrosine phosphatase 1 (PTPMT1, Q8WUK0); Cardiolipin synthase (CRLS1, Q9UJA2); Glycerol-3-phosphate acyltransferase

## Genes in the diagram
GPAM

## Metabolites
CDP-DG(14:0/18:1(9Z)); Coenzyme A; Cytidine monophosphate; Cytidine triphosphate; Dihydroxyacetone phosphate; Glycerol 3-phosphate; Hydrogen Ion; LysoPA(14:0/0:0); NAD; NADH; Oleoyl-CoA; PA(14:0/18:1(9Z)); PG(16:0/16:0); PGP(14:0/18:1(9Z)); Phosphate; Pyrophosphate; Tetradecanoyl-CoA ; Water

## References
PMID 16678169, PMID 21173190, PMID 22409430, PMID 18238778